human_fatty_acid_oxidation (matthiaskoenig/hepatonet2): Fatty acid oxidation (part 1 of 4)
Organism: Homo sapiens
764 reactions and 81 genes.
The model file names no subsystems; reactions are grouped by the subsystem or pathway that their identifiers have in BiGG, VMH, KEGG or MetaCyc, so a group may be only a fragment of its pathway.

- 2(S),6-Dimethyl-Heptanoyl Coenzyme A <-> 2(R),6-Dimethyl-Heptanoyl Coenzyme A in the mitochondria. Alpha-Methylacyl Coenzyme A Racemase, encoded by AMACR.
- 3-Oxo-4(R),8-Dimethyl-Nonanoyl Coenzyme A + CoA <-> 2(R),6-Dimethyl-Heptanoyl Coenzyme A + Acetyl-CoA in the mitochondria. Acetyl Coenzyme A C-Acyltransferase, encoded by HADHB or ACAA2 or HADHA.
- Acetyl-CoA + Octanoyl-CoA (n-C8:0CoA) <-> 3-Oxodecanoyl-CoA + CoA in the mitochondria. Acetyl-CoA C-acyltransferase (C10:0) (EC 2.3.1.16, 2.3.1.9), encoded by (ACAA2 and HADHB) or (HADHB and ACAA1).
- 3-Oxodecanoyl-CoA + H+ + NADH <-> (S)-3-Hydroxydecanoyl-CoA + NAD+ in the mitochondria. 3-hydroxyacyl-CoA dehydrogenase (C10:0) (EC 1.1.1.211, 1.1.1.35), encoded by EHHADH and HADHA and HADH.
- (S)-3-Hydroxydecanoyl-CoA [mitochondria] <-> (S)-3-Hydroxydecanoyl-CoA [cytosol]. Transport of (S)-3-Hydroxydecanoyl-CoA from mitochondria into the cytosol, encoded by DBI.
- (S)-3-Hydroxydecanoyl-CoA + L-Carnitine <-> 3-hydroxydecanoylcarnitine + CoA in the cytosol. Production of 3-OHdecanoylcarnitinec, encoded by CPT1B or CPT1A or CPT1C.
- 3-hydroxydecanoylcarnitine [cytosol] -> 3-hydroxydecanoylcarnitine [extracellular space]. Transport of 3-hydroxydecanoyl carnitine into extra cellular space, no gene assigned.
- (S)-3-Hydroxydecanoyl-CoA <-> Trans-Dec-2-enoyl-CoA + H2O in the mitochondria. Enoyl-CoA hydratase (C10:0) (EC 4.2.1.17, 4.2.1.74), encoded by EHHADH and HADHA and ECHS1.
- CoA + Trans-Dec-2-enoyl-CoA + H2O + NAD+ -> Acetyl-CoA + H+ + NADH + Octanoyl-CoA (n-C8:0CoA) in the mitochondria. Fatty Acid Beta Oxidation (C10:1->C8), Mitochondrial, encoded by HADH and ECHS1 and ACAA2.
- 3-oxo-cis,cis-7,10-hexadecadienoyl-CoA + CoA <-> Cis,Cis-Myristo-5,8-Dienoyl Coenzyme A + Acetyl-CoA in the mitochondria. Acetyl Coenzyme A C-Acyltransferase, encoded by HADHB or ACAA2 or HADHA.
- Cis,Cis-Myristo-5,8-Dienoyl Coenzyme A + O2 -> Trans-2-Cis,Cis-5,8-Tetradecatrienoyl Coenzyme A + Hydrogen peroxide in the mitochondria. Acyl Coenzyme A Oxidase, encoded by ACOX1.
- Trans-2-Cis,Cis-5,8-Tetradecatrienoyl Coenzyme A <-> (3E,5Z,8Z)-Tetradecatrienoyl Coenzyme A in the mitochondria. Dodecenoyl Coenzyme A Isomerase, encoded by ECI2 or ECI1 or EHHADH.
- (3E,5Z,8Z)-Tetradecatrienoyl Coenzyme A <-> Trans-2-Cis,Cis-4,8-Tetradecatrienoyl Coenzyme A in the mitochondria. RE3000M, encoded by ECH1.
- Trans-2-Cis,Cis-4,8-Tetradecatrienoyl Coenzyme A + H+ + NADPH <-> Trans-3-Cis-8-Tetradecadienoyl Coenzyme A + NADP+ in the mitochondria. 2,4-Dienoyl Coenzyme A Reductase (NADPH), encoded by DECR1.
- Trans-2-Cis-8-Tetradecadienoyl Coenzyme A <-> Trans-3-Cis-8-Tetradecadienoyl Coenzyme A in the mitochondria. Dodecenoyl Coenzyme A Isomerase, encoded by ECI2 or ECI1 or EHHADH.
- Trans-2-Cis,Cis-5,8-Tetradecatrienoyl Coenzyme A + H2O <-> 3(S)-hydroxy-5Z,8Z-tetradecadienoyl-CoA in the mitochondria. Enoyl Coenzyme A Hydratase, encoded by EHHADH or ECHS1 or HADHA or HADHB.
- 3(S)-hydroxy-5Z,8Z-tetradecadienoyl-CoA + NAD+ <-> 3-oxo-cis,cis-5,8-tetradecadienoyl-CoA + H+ + NADH in the mitochondria. 3-Hydroxyacyl Coenzyme A Dehydrogenase, encoded by HADH or HSD17B4 or EHHADH or HSD17B10.
- 3-oxo-cis,cis-5,8-tetradecadienoyl-CoA + CoA <-> Cis,Cis-3,6-Dodecadienoyl Coenzyme A + Acetyl-CoA in the mitochondria. Acetyl Coenzyme A C-Acyltransferase, encoded by HADHB or ACAA2 or HADHA.
- Cis,Cis-3,6-Dodecadienoyl Coenzyme A <-> Trans,Cis-Lauro-2,6-Dienoyl Coenzyme A in the mitochondria. Dodecenoyl Coenzyme A Isomerase, encoded by ECI2 or ECI1 or EHHADH.
- Trans,Cis-Lauro-2,6-Dienoyl Coenzyme A + H2O <-> (3S)-3-hydroxydodec-cis-6-enoyl-CoA in the mitochondria. Enoyl Coenzyme A Hydratase, encoded by EHHADH or ECHS1 or HADHA or HADHB.
- (3S)-3-hydroxydodec-cis-6-enoyl-CoA + NAD+ <-> 3-oxolaur-6-cis-enoyl-CoA + H+ + NADH in the mitochondria. 3-Hydroxyacyl Coenzyme A Dehydrogenase, encoded by HADH or HSD17B4 or EHHADH or HSD17B10.
- 3-oxolaur-6-cis-enoyl-CoA + CoA <-> Acetyl-CoA + 4-Decenoyl Coenzyme A in the mitochondria. Acetyl Coenzyme A C-Acyltransferase, encoded by HADHB or ACAA2 or HADHA.
- Acetyl-CoA + Tetradecanoyl-CoA (n-C14:0CoA) <-> 3-Oxohexadecanoyl-CoA + CoA in the mitochondria. Acetyl-CoA C-acyltransferase (C16:0) (EC 2.3.1.155, 2.3.1.16, 2.3.1.9), encoded by (ACAA2 and HADHB) or (HADHB and ACAA1).
- 3-Oxo-Cis-8-Tetradecenoyl Coenzyme A + CoA <-> Cis-6-Dodecenoyl Coenzyme A + Acetyl-CoA in the mitochondria. Acetyl Coenzyme A C-Acyltransferase, encoded by HADHB or ACAA2 or HADHA.
- Cis-6-Dodecenoyl Coenzyme A + O2 -> Trans,Cis-Lauro-2,6-Dienoyl Coenzyme A + Hydrogen peroxide in the mitochondria. Acyl Coenzyme A Oxidase, encoded by ACOX1.
- 3-Oxo-4-Methyl-Pentanoyl Coenzyme A + CoA <-> Acetyl-CoA + Isobutyryl-CoA in the mitochondria. Acetyl Coenzyme A C-Acyltransferase, encoded by HADHB or ACAA2 or HADHA.
- 3-oxolinoleoyl-CoA; 3-oxo-(9Z,12Z)-9,12-Octadecadienoyl CoA + CoA <-> Cis,Cis-Palmito-7,10-Dienoyl Coenzyme A + Acetyl-CoA in the mitochondria. Acetyl Coenzyme A C-Acyltransferase, encoded by HADHB or ACAA2 or HADHA.
- Cis,Cis-Palmito-7,10-Dienoyl Coenzyme A + FAD <-> Trans,Cis,Cis-2,7,10-Hexadecatrienoyl Coenzyme A + FADH2 in the mitochondria. RE1517M, encoded by ACADL or ACOX1.
- Trans,Cis,Cis-2,7,10-Hexadecatrienoyl Coenzyme A + H2O <-> (3S)-3-hydroxy-cis,cis-palmito-7,10-dienoyl-CoA in the mitochondria. Enoyl Coenzyme A Hydratase, encoded by EHHADH or ECHS1 or HADHA or HADHB.
- (3S)-3-hydroxy-cis,cis-palmito-7,10-dienoyl-CoA + NAD+ <-> 3-oxo-cis,cis-7,10-hexadecadienoyl-CoA + H+ + NADH in the mitochondria. 3-Hydroxyacyl Coenzyme A Dehydrogenase, encoded by HADH or HSD17B4 or EHHADH or HSD17B10.
- 3Z,7Z,10Z-Hexadecatrienoyl Coenzyme A <-> Trans,Cis,Cis-2,7,10-Hexadecatrienoyl Coenzyme A in the mitochondria. Dodecenoyl Coenzyme A Isomerase, encoded by ECI2 or ECI1 or EHHADH.
- Acetyl-CoA + Dodecanoyl-CoA (n-C12:0CoA) <-> 3-Oxotetradecanoyl-CoA + CoA in the mitochondria. Acetyl-CoA C-acyltransferase (C14:0) (EC 2.3.1.16, 2.3.1.9), encoded by (ACAA2 and HADHB) or (HADHB and ACAA1).
- 3-Oxotetradecanoyl-CoA + H+ + NADH <-> (S)-3-Hydroxytetradecanoyl-CoA + NAD+ in the mitochondria. 3-hydroxyacyl-CoA dehydrogenase (C14:0) (EC 1.1.1.211, 1.1.1.35), encoded by EHHADH and HADHA and HADH.
- (S)-3-Hydroxytetradecanoyl-CoA [mitochondria] <-> (S)-3-Hydroxytetradecanoyl-CoA [cytosol]. Transport of (S)-3-Hydroxytetradecanoyl-CoA from mitochondria into the cytosol, encoded by DBI.
- (S)-3-Hydroxytetradecanoyl-CoA + L-Carnitine <-> 3-hydroxy-tetradecanoyl carnitine + CoA in the cytosol. Production of 3-hydroxytetradecanoylcarnitine, encoded by CPT1B or CPT1A or CPT1C.
- 3-hydroxy-tetradecanoyl carnitine [cytosol] -> 3-hydroxy-tetradecanoyl carnitine [extracellular space]. Transport of 3-hydroxy-tetradecanoyl carnitine into extra cellular space, no gene assigned.
- Acetyl-CoA + Decanoyl-CoA (n-C10:0CoA) <-> 3-Oxododecanoyl-CoA + CoA in the mitochondria. Acetyl-CoA C-acyltransferase (C12:0) (EC 2.3.1.9), encoded by (ACAA2 and HADHB) or (HADHB and ACAA1).
- 3-Oxododecanoyl-CoA + H+ + NADH <-> (S)-3-Hydroxydodecanoyl-CoA + NAD+ in the mitochondria. 3-hydroxyacyl-CoA dehydrogenase (C12:0) (EC 1.1.1.211, 1.1.1.35), encoded by EHHADH and HADHA and HADH.
- (S)-3-Hydroxydodecanoyl-CoA <-> Trans-Dodec-2-enoyl-CoA + H2O in the mitochondria. Enoyl-CoA hydratase (C12:0) (EC 4.2.1.17, 4.2.1.74), encoded by EHHADH and HADHA and ECHS1.
- Trans-Dodec-2-enoyl-CoA + H+ + NADPH <-> Dodecanoyl-CoA (n-C12:0CoA) + NADP+ in the mitochondria. Trans-2-enoyl-CoA reductase (NADPH) (C12:0) (EC 1.3.1.38, 1.3.1.8), encoded by PECR or MECR.
- Dodecanoyl-CoA (n-C12:0CoA) + Ubiquinone-10 -> Trans-Dodec-2-enoyl-CoA + Ubiquinol-10 in the mitochondria. Acyl-CoA Oxidase, encoded by ACOX3 or ACOX1.
- CoA + Dodecanoyl-CoA (n-C12:0CoA) + FAD + H2O + NAD+ -> Acetyl-CoA + Decanoyl-CoA (n-C10:0CoA) + FADH2 + H+ + NADH in the mitochondria. Beta oxidation of long chain fatty acid, encoded by HADH and ACADM and ECHS1 and ACAA2.
- CoA + Decanoyl-CoA (n-C10:0CoA) + FAD + H2O + NAD+ -> Acetyl-CoA + FADH2 + H+ + NADH + Octanoyl-CoA (n-C8:0CoA) in the mitochondria. Beta oxidation of long chain fatty acid, encoded by HADH and ACADM and ECHS1 and ACAA2.
- FAD + Octanoyl-CoA (n-C8:0CoA) -> (2E)-Octenoyl Coenzyme A + FADH2 in the mitochondria. Medium-Chain Acyl Coenzyme A Dehydrogenase, encoded by ACADM or ACAD9.
- (2E)-Octenoyl Coenzyme A + H2O -> 3S-Hydroxy-Octanoyl Coenzyme A in the mitochondria. (S)-Hydroxyoctanoyl Coenzyme A Hydro-Lyase, encoded by EHHADH and HADHA and ECHS1.
- 3S-Hydroxy-Octanoyl Coenzyme A + NAD+ -> 3-Oxo-Octanoyl Coenzyme A + H+ + NADH in the mitochondria. (S)-Hydroxyoctanoyl Coenzyme A:NAD+ Oxidoreductase, encoded by EHHADH and HADHA and HADH.
- 3-Oxo-Octanoyl Coenzyme A + CoA -> Acetyl-CoA + Hexanoyl-CoA (n-C6:0CoA) in the mitochondria. Hexanoyl Coenzyme A:Acetyl Coenzyme A C-Acyltransferase, encoded by (ACAA2 and HADHB) or (HADHB and ACAA1).
- H+ + Trans-Hex-2-enoyl-CoA + NADPH <-> Hexanoyl-CoA (n-C6:0CoA) + NADP+ in the mitochondria. Trans-2-enoyl-CoA reductase (NADPH) (C6:0) (EC 1.3.1.8), encoded by PECR or MECR.
- Hexanoyl-CoA (n-C6:0CoA) [mitochondria] -> Hexanoyl-CoA (n-C6:0CoA) [cytosol]. Transport of Hexanoyl Coenzyme A (N-C6:0CoA) from Mitochondria into Cytosol, encoded by DBI.
- L-Carnitine + Hexanoyl-CoA (n-C6:0CoA) <-> Hexanoyl Carnitine + CoA in the cytosol. Production of Hexanoylcarnitine, encoded by CPT1B or CPT1A or CPT1C.
- Hexanoyl Carnitine [cytosol] -> Hexanoyl Carnitine [extracellular space]. Transport of Hexanoyl Carnitine into the Extra Cellular Fluid, no gene assigned.
- H2O + Hexanoyl-CoA (n-C6:0CoA) -> Caproic Acid + CoA + H+ in the cytosol. Formation of Hexanoic Acid, no gene assigned.
- Caproic Acid + H+ + NADPH + O2 -> 5-Hydroxyhexanoic Acid + H2O + NADP+ in the cytosol. Formation of 5-Hydroxy-Hexanoate, no gene assigned.
- Hexanoyl-CoA (n-C6:0CoA) + Ubiquinone-10 -> Trans-Hex-2-enoyl-CoA + Ubiquinol-10 in the mitochondria. Acyl-CoA Oxidase, encoded by ACOX3 or ACOX1.
- CoA + H2O + Trans-Hex-2-enoyl-CoA + NAD+ -> Acetyl-CoA + Butanoyl-CoA + H+ + NADH in the mitochondria. Fatty Acid Beta Oxidation (C6:1->C4:0), Mitochondrial, encoded by HADH and ECHS1 and ACAA2.
- Butanoyl-CoA [mitochondria] + L-Carnitine [cytosol] <-> Butanoyl-CoA [cytosol] + L-Carnitine [mitochondria]. Facilitated diffusion, no gene assigned.
- Butanoyl-CoA + CO2 -> Ethylmalonyl Coenzyme A + H+ in the cytosol. Formation of Ethylmalonyl Coa, no gene assigned.
- Ethylmalonyl Coenzyme A + H2O -> CoA + Ethylmalonic Acid + H+ in the cytosol. Formation of Ethylmalonic Acid, no gene assigned.
- Ethylmalonyl Coenzyme A -> Methyl-Succinyl Coenzyme A in the cytosol. Formation of Methyl-Succinyl Coa, no gene assigned.
- H2O + Methyl-Succinyl Coenzyme A -> CoA + H+ + Methyl-Succinate in the cytosol. Formation of Methyl-Succinate, no gene assigned.
- Butanoyl-CoA + L-Carnitine <-> Butyryl carnitine + CoA in the cytosol. Production of butyrylcarnitine, encoded by CPT1B or CPT1A or CPT1C.
- Butyryl carnitine [cytosol] -> Butyryl carnitine [extracellular space]. Transport of butyryl carnitine into the extra cellular space, no gene assigned.
- L-Carnitine [mitochondria] + Propanoyl-CoA [cytosol] <-> L-Carnitine [cytosol] + Propanoyl-CoA [mitochondria]. Active transport, no gene assigned.
- L-Carnitine + Isovaleryl-CoA <-> CoA + Isovaleryl carnitine in the cytosol. Production of isovalerylcarnitine, encoded by CPT1B or CPT1A or CPT1C.
- Isovaleryl carnitine [cytosol] -> Isovaleryl carnitine [extracellular space]. Transport of isovaleryl carnitine into the extra cellular space, no gene assigned.
- 9Z-Heptadecenoyl Coenzyme A + L-Carnitine <-> Heptadecenoylcarnitine(8) + CoA in the cytosol. Carnitine O-Palmitoyltransferase, encoded by CPT1C or CPT1A or CPT1B.
- 10Z-Heptadecenoyl Coenzyme A + L-Carnitine <-> Heptadecenoylcarnitine(7) + CoA in the cytosol. Carnitine O-Palmitoyltransferase, encoded by CPT1C or CPT1A or CPT1B.
- L-Carnitine + Suberyl-CoA; octadioyl-CoA <-> Suberyl carnitine; octanedioyl carnitine + CoA in the cytosol. Production of suberylcarnitine, encoded by CPT1B or CPT1A or CPT1C.
- Suberyl carnitine; octanedioyl carnitine [cytosol] -> Suberyl carnitine; octanedioyl carnitine [extracellular space]. Transport of suberyl carnitine into the extra cellular space, no gene assigned.
- Suberyl carnitine; octanedioyl carnitine [peroxisome/glyoxysome] <-> Suberyl carnitine; octanedioyl carnitine [cytosol]. Transport of suberyl carnitine into cytosol, encoded by SLC25A20.
- 13Z,16Z-Docosadienoyl Coenzyme A + L-Carnitine <-> 13Z,16Z-Docosadienoylcarnitine + CoA + H+ in the cytosol. Carnitine O-Palmitoyltransferase, encoded by CPT1C or CPT1A or CPT1B.
- 13Z-Eicosenoyl Coenzyme A + L-Carnitine <-> Eicosenoylcarnitine(7) + CoA in the cytosol. Carnitine O-Palmitoyltransferase, encoded by CPT1C or CPT1A or CPT1B.
- 3-Hydroxyhexadecenoyl Coenzyme A + L-Carnitine <-> 3-Hydroxyhexadecenoylcarnitine + CoA in the cytosol. Production of 3-Hydroxyhexadecenoylcarnitine, encoded by CPT1B or CPT1A or CPT1C.
- 3-Hydroxyhexadecenoylcarnitine [cytosol] -> 3-Hydroxyhexadecenoylcarnitine [extracellular space]. Transport of 3-Hydroxyhexadecenoyl Carnitine into Extra Cellular Space, no gene assigned.
- Dodecanedioyl Coenzyme A + L-Carnitine <-> Dodecanedioyl Carnitine + CoA in the cytosol. Formation of Dodecanedioyl Carnitine, encoded by CPT1B or CPT1A or CPT1C.
- Dodecanedioyl Carnitine [cytosol] -> Dodecanedioyl Carnitine [extracellular space]. Excretion of Dodecanedioyl Carnitine, no gene assigned.
- Dodecanedioyl Carnitine [peroxisome/glyoxysome] <-> Dodecanedioyl Carnitine [cytosol]. Transport of Dodecanedioyl Carnitine into Cytosol, encoded by SLC25A20.
- Octenoyl Coenzyme A + L-Carnitine <-> Octenoyl Carnitine + CoA in the cytosol. Production of Ocetenoylcarnitine, encoded by CPT1B or CPT1A or CPT1C.
- Octenoyl Carnitine [cytosol] -> Octenoyl Carnitine [extracellular space]. Transport of Octenoyl Carnitine into the Extra Cellular Space, no gene assigned.
- Heneicosanoylcarnitine + CoA <-> Heneicosanoyl Coenzyme A + L-Carnitine in the cytosol. Carnitine O-Palmitoyltransferase, encoded by CPT1C or CPT1A or CPT1B.
- Heneicosanoyl Coenzyme A + H2O -> Heneicosanoic Acid + CoA + H+ in the cytosol. Palmitoyl Coenzyme A Hydrolase, encoded by ACOT6 or ACOT4 or ACOT2 or ACOT7 or BAAT or ACOT1 or LOC344967.
- 3-Hydroxyoctadecenoyl Coenzyme A + L-Carnitine <-> 3-Hydroxy-Octadecenoyl Carnitine + CoA in the cytosol. Production of 3-Hydroxyoctadecenoylcarnitinec, encoded by CPT1B or CPT1A or CPT1C.
- 3-Hydroxy-Octadecenoyl Carnitine [cytosol] -> 3-Hydroxy-Octadecenoyl Carnitine [extracellular space]. Transport of 3-Hydroxy-Octadecenoyl Carnitine into Extra Cellular Space, no gene assigned.
- 11Z,14Z,17Z-Eicosatrienoyl Coenzyme A + L-Carnitine <-> 11Z,14Z,17Z-Eicosatrienoylcarnitine + CoA in the cytosol. Carnitine O-Palmitoyltransferase, encoded by CPT1C or CPT1A or CPT1B.
- 7Z-Octadecenoyl Coenzyme A + L-Carnitine <-> Octadecenoylcarnitine(11) + CoA in the cytosol. Carnitine O-Palmitoyltransferase, encoded by CPT1C or CPT1A or CPT1B.
- 9E-Tetradecenoyl Coenzyme A + L-Carnitine + 2 H+ <-> CoA + Tetradecanoyl carnitine in the cytosol. Carnitine O-Palmitoyltransferase, encoded by CPT1C or CPT1A or CPT1B.
- Tetradecanoyl carnitine [cytosol] -> Tetradecanoyl carnitine [extracellular space]. Transport of myristoyl carnitine into extra cellular space, no gene assigned.
- (S)-3-Hydroxyoctadecanoyl-CoA + L-Carnitine <-> 3-Hydroxyoctadecanoyl Carnitine + CoA in the cytosol. Production of 3-Hydroxyoctadecanoylcarnitine, encoded by CPT1B or CPT1A or CPT1C.
- 3-Hydroxyoctadecanoyl Carnitine [cytosol] -> 3-Hydroxyoctadecanoyl Carnitine [extracellular space]. Transport of 3-Hydroxyoctadecanoyl Carnitine into Extra Cellular Space, no gene assigned.
- 9Z-Eicosenoyl Coenzyme A + L-Carnitine <-> Eicosenoylcarnitine(11) + CoA in the cytosol. Carnitine O-Palmitoyltransferase, encoded by CPT1C or CPT1A or CPT1B.
- 7Z-Hexadecenoyl Coenzyme A + L-Carnitine <-> CoA + Trans-Hexadec-2-enoyl carnitine in the cytosol. Carnitine O-Palmitoyltransferase, encoded by CPT1C or CPT1A or CPT1B.
- Adipoyl-CoA; 5-Carboxypentanoyl-CoA + L-Carnitine <-> Adipoyl carnitine; 5-Carboxypentanoyl carnitine + CoA in the cytosol. Production of adipoylcarnitine, encoded by CPT1B or CPT1A or CPT1C.
- Adipoyl carnitine; 5-Carboxypentanoyl carnitine [peroxisome/glyoxysome] <-> Adipoyl carnitine; 5-Carboxypentanoyl carnitine [cytosol]. Transport of adipoyl carnitine into cytosol, encoded by SLC25A20.
- Adipoyl carnitine; 5-Carboxypentanoyl carnitine [cytosol] -> Adipoyl carnitine; 5-Carboxypentanoyl carnitine [extracellular space]. Transport of adipoyl carnitine into the extra cellular fluid, no gene assigned.
- L-Carnitine + 11-Octadecenoyl Coenzyme A <-> CoA + 11-octadecenoyl carnitine in the cytosol. Transport of 11-Octadecenoyl Carnitine into the Mitochondrial Matrix, encoded by CPT1B or CPT1A or CPT1C.
- 11-octadecenoyl carnitine [cytosol] <-> 11-octadecenoyl carnitine [mitochondria]. Transport of 11-octadecenoyl carnitine into the mitochondrial matrix, encoded by SLC25A20.
- CoA + 11-octadecenoyl carnitine <-> L-Carnitine + 11-Octadecenoyl Coenzyme A in the mitochondria. Transport of 11-Octadecenoyl Carnitine into the Mitochondrial Matrix, encoded by CPT2.
- Butyryl carnitine + CoA <-> Butanoyl-CoA + L-Carnitine in the mitochondria. Transport of butyryl carnitine in the mitochondrial matrix for final hydrolysis, encoded by CPT2.
- Butanoyl-CoA + CoA + FAD + H2O + NAD+ -> 2 Acetyl-CoA + FADH2 + H+ + NADH in the mitochondria. Beta oxidation of med/long chain fatty acid, encoded by HADH and ACADS and ECHS1 and ACAA2.
- CoA + Octadecenoyl Carnitine (Hypothetical, Position Of Double Bond Unknown) <-> L-Carnitine + Octadecenoyl Coenzyme A in the mitochondria. Transport of Octadecenoyl Coenzyme A into Mitochondrial Matrix, encoded by CPT2.
- Octanoyl carnitine + CoA <-> L-Carnitine + Octanoyl-CoA (n-C8:0CoA) in the mitochondria. Octanoyl-CoA:L-carnitine O-octanoyltransferase EC:2.3.1.137, encoded by CROT.
- L-Carnitine + H+ + Malonyl CoA <-> Malonyl-Carnitin + CoA in the mitochondria. Palmitoyl Coenzyme A:L-Carnitine O-Palmitoyltransferase, encoded by CPT1A and CPT2.
- CoA + FAD + H2O + NAD+ + Octanoyl-CoA (n-C8:0CoA) -> Acetyl-CoA + FADH2 + H+ + Hexanoyl-CoA (n-C6:0CoA) + NADH in the mitochondria. Fatty Acid Beta Oxidation (C8->C6), Mitochondrial, encoded by HADH and ACADM and ECHS1 and ACAA2.
- H2O + Hexanoyl-CoA (n-C6:0CoA) -> CoA + H+ + Hexanoate (n-C6:0) in the mitochondria. Acyl-Coenzyme A Hydrolase, Mitochondrial, no gene assigned.
- CoA + FAD + H2O + Hexanoyl-CoA (n-C6:0CoA) + NAD+ -> Acetyl-CoA + Butanoyl-CoA + FADH2 + H+ + NADH in the mitochondria. Fatty Acid Beta Oxidation (C6->C4), Mitochondrial, encoded by HADH and ACADM and ECHS1 and ACAA2.
- 3 CoA + 3 FAD + 3 H2O + 3 NAD+ + Octanoyl-CoA (n-C8:0CoA) -> 4 Acetyl-CoA + 3 FADH2 + 3 H+ + 3 NADH in the mitochondria. Beta oxidation of med/long chain fatty acid, encoded by ACADS or ACADM.
- Octanoyl-CoA (n-C8:0CoA) + Ubiquinone-10 -> (2E)-Octenoyl Coenzyme A + Ubiquinol-10 in the mitochondria. Acyl-CoA Oxidase, encoded by ACOX3 or ACOX1.
- NADP+ + Octanoyl-CoA (n-C8:0CoA) <-> (2E)-Octenoyl Coenzyme A + H+ + NADPH in the mitochondria. Trans-Oct-2-Enoyl Coenzyme A Reductase, encoded by PECR or MECR.
- FAD + H2O + Octadecenoyl Coenzyme A -> 3-Hydroxyoctadecenoyl Coenzyme A + FADH2 in the mitochondria. Fatty Acid Beta Oxidation (C18:1->C18:1Oh), Mitochondrial, encoded by ACADVL and HADHA.
- 3-Hydroxyoctadecenoyl Coenzyme A [mitochondria] <-> 3-Hydroxyoctadecenoyl Coenzyme A [cytosol]. Transport of 3-Hydroxyoctadecenoylcoa from Mitochondria into the Cytosol, encoded by DBI.
- CoA + FAD + H2O + NAD+ + 11-Octadecenoyl Coenzyme A -> Acetyl-CoA + FADH2 + H+ + Hexadecenoyl-CoA (n-C16:1CoA) + NADH in the mitochondria. Fatty Acid Beta Oxidation (C18:1->C16:1), Mitochondrial, encoded by HADHA and ACADVL and HADHB.
- 4 CoA + 3 FAD + 4 H2O + Hexadecenoyl-CoA (n-C16:1CoA) + 4 NAD+ -> 4 Acetyl-CoA + 3 FADH2 + 4 H+ + 4 NADH + Octanoyl-CoA (n-C8:0CoA) in the mitochondria. Beta oxidation  fatty acid, encoded by ACADS or ACADM.
- FAD + H2O + Hexadecenoyl-CoA (n-C16:1CoA) -> 3-Hydroxyhexadecenoyl Coenzyme A + FADH2 in the mitochondria. Production of 3-Hydroxyhexadecenoylcoa, encoded by ACADVL and HADHA.
- 3-Hydroxyhexadecenoyl Coenzyme A [mitochondria] <-> 3-Hydroxyhexadecenoyl Coenzyme A [cytosol]. Transport of 3-Hydroxyhexadecenoylcoa from Mitochondria into the Cytosol, encoded by DBI.
- CoA + FAD + H2O + Hexadecenoyl-CoA (n-C16:1CoA) + NAD+ -> Acetyl-CoA + FADH2 + H+ + NADH + 7-Tetradecenoyl Coenzyme A in the mitochondria. Fatty Acid Beta Oxidation (C16:1->C14:1), Mitochondrial, encoded by HADHA and ACADVL and HADHB.
- FAD + H2O + 7-Tetradecenoyl Coenzyme A -> 3-Hydroxy Tetradecenoyl-7 Coenzyme A + FADH2 in the mitochondria. Fatty Acid Beta Oxidation (C14:1->C14:1Oh), Mitochondrial, encoded by ACADVL and HADHA.
- 3-Hydroxy Tetradecenoyl-7 Coenzyme A [mitochondria] <-> 3-Hydroxy Tetradecenoyl-7 Coenzyme A [cytosol]. Transport of 3-Hydroxytetradecenoyl Coenzyme A from Mitochondria into Cytosol, encoded by DBI.
- 3-Hydroxy Tetradecenoyl-7 Coenzyme A + L-Carnitine <-> 3-Hydroxy Tetradecenoyl-7-Carnitine + CoA in the cytosol. Production of 3-Hydroxytetradecenoyl Carnitine, encoded by CPT1B or CPT1A or CPT1C.
- 3-Hydroxy Tetradecenoyl-7-Carnitine [cytosol] -> 3-Hydroxy Tetradecenoyl-7-Carnitine [extracellular space]. Excretion of 3-Hydroxy Tetradecenoyl-7-Carnitine, no gene assigned.
- CoA + FAD + H2O + NAD+ + 7-Tetradecenoyl Coenzyme A -> Acetyl-CoA + 5-Dodecenoyl Coenzyme A + FADH2 + H+ + NADH in the mitochondria. Fatty Acid Beta Oxidation (C14:1->C12:1), Mitochondrial, encoded by HADHA and ACADVL and HADHB.
- CoA + 5-Dodecenoyl Coenzyme A + FAD + H2O + NAD+ -> Acetyl-CoA + 3-Decenoyl Coenzyme A + FADH2 + H+ + NADH in the mitochondria. Fatty Acid Beta Oxidation (C12:1->C10:1), Mitochondrial, encoded by HADH and ACADM and ECHS1 and ACAA2.
- Trans-Dec-2-enoyl-CoA <-> 3-Decenoyl Coenzyme A in the mitochondria. Dodecenoyl Coenzyme A Isomerase, encoded by ECI2 or ECI1 or EHHADH.
- 5 CoA + 4 FAD + 5 H2O + 5 NAD+ + 11-Octadecenoyl Coenzyme A -> 5 Acetyl-CoA + 4 FADH2 + 5 H+ + 5 NADH + Octanoyl-CoA (n-C8:0CoA) in the mitochondria. Beta Oxidation Fatty Acid, encoded by ACADS or ACADM.
- 3-Hydroxyoctadecadienoyl Coenzyme A + L-Carnitine <-> 3-Hydroxyoctadecadienoylcarnitine + CoA in the cytosol. Production of 3-Hydroxyoctadecadienoylcarnitine, encoded by CPT1B or CPT1A or CPT1C.
- 3-Hydroxyoctadecadienoylcarnitine [cytosol] -> 3-Hydroxyoctadecadienoylcarnitine [extracellular space]. Transport of 3-Hydroxyoctadecadienoyl Carnitine into Extra Cellular Space, no gene assigned.
- All-cis-10,13,16,19-docosatetraenoyl-CoA + L-Carnitine <-> 10Z,13Z,16Z,19Z-Docosatetraenoylcarnitine + CoA in the cytosol. Carnitine O-Palmitoyltransferase, encoded by CPT1C or CPT1A or CPT1B.
- L-Carnitine + H+ + Malonyl CoA <-> Malonyl-Carnitin + CoA in the cytosol. Palmitoyl Coenzyme A:L-Carnitine O-Palmitoyltransferase, encoded by CPT1A and CPT2.
- 5Z,8Z,11Z-Eicosatrienoyl Coenzyme A + L-Carnitine <-> 5Z,8Z,11Z-Eicosatrienoylcarnitine + CoA in the cytosol. Carnitine O-Palmitoyltransferase, encoded by CPT1C or CPT1A or CPT1B.
- L-Carnitine + Octadecenoyl Coenzyme A <-> CoA + Octadecenoyl Carnitine (Hypothetical, Position Of Double Bond Unknown) in the cytosol. Transport of Octadecenoyl Coenzyme A into Mitochondrial Matrix, encoded by CPT1B or CPT1A or CPT1C.
- Octadecenoyl Carnitine (Hypothetical, Position Of Double Bond Unknown) [cytosol] <-> Octadecenoyl Carnitine (Hypothetical, Position Of Double Bond Unknown) [mitochondria]. Transport of Octadecenoyl Coenzyme A into Mitochondrial Matrix, encoded by SLC25A20.
- L-Carnitine + Tetradecenoyl-CoA;(2E)-Tetradecenoyl-CoA <-> CoA + Tetradecenoyl Carnitine in the cytosol. Production of Tetradecenoylcarnitine, encoded by CPT1B or CPT1A or CPT1C.
- Tetradecenoyl Carnitine [cytosol] -> Tetradecenoyl Carnitine [extracellular space]. Transport of Tetradecenoyl Carnitine into Extra Cellular Space, no gene assigned.
- L-Carnitine + Dodecanoyl-CoA (n-C12:0CoA) <-> CoA + Lauroyl Carnitine in the cytosol. Production of Dodecanoylcarnitine, encoded by CPT1B or CPT1A or CPT1C.
- Lauroyl Carnitine [cytosol] -> Lauroyl Carnitine [extracellular space]. Transport of Lauroyl Carnitine into Extra Cellular Space, no gene assigned.
- 9E-Octadecenoic Acid + L-Carnitine <-> CoA + Elaidic carnitine in the cytosol. Carnitine O-Palmitoyltransferase, encoded by CPT1C or CPT1A or CPT1B.
- Trans-2-Methylbut-2-enoyl-CoA + L-Carnitine <-> Tiglyl carnitine; (E)-2-methylbut-2-enoyl carnitin + CoA in the cytosol. Production of tiglylcarnitine, encoded by CPT1B or CPT1A or CPT1C.
- Tiglyl carnitine; (E)-2-methylbut-2-enoyl carnitin [cytosol] -> Tiglyl carnitine; (E)-2-methylbut-2-enoyl carnitin [extracellular space]. Transport of tiglyl carnitine into the extra cellular fluid, no gene assigned.
- L-Carnitine + Malonyl CoA <-> Malonyl Carnitine + CoA in the cytosol. Malonylcoa->Malonylcarnitine, encoded by CPT1B or CPT1A or CPT1C.
- Malonyl Carnitine [cytosol] -> Malonyl Carnitine [extracellular space]. Transport of Malonyl Carnitine into Extra Cellular Space, no gene assigned.
- L-Carnitine + Succinyl-CoA <-> Succinyl carnitine + CoA in the cytosol. Succ->C4Dcc, encoded by CPT1B or CPT1A or CPT1C.
- Succinyl carnitine [peroxisome/glyoxysome] <-> Succinyl carnitine [cytosol]. Transport of succinyl carnitine into cytosol, encoded by SLC25A20.
- Succinyl carnitine [cytosol] -> Succinyl carnitine [extracellular space]. Transport of succinyl carnitine into the extra cellular space, no gene assigned.
- L-Carnitine + Octanoyl-CoA (n-C8:0CoA) <-> Octanoyl carnitine + CoA in the cytosol. Production of octanoylcarnitine, encoded by CPT1B or CPT1A or CPT1C.
- Octanoyl carnitine [cytosol] -> Octanoyl carnitine [extracellular space]. Transport of octanoyl carnitine into the extra cellular space, no gene assigned.
- 3-Hydroxy Trans5,8Tetradecadienoyl Coenzyme A + L-Carnitine <-> 3-Hydroxy Trans5,8Tetradecadienoyl Carnitine + CoA in the cytosol. Production of 3-Hydroxytetradeca Dienoyl Carnitine, encoded by CPT1B or CPT1A or CPT1C.
- 3-Hydroxy Trans5,8Tetradecadienoyl Carnitine [cytosol] -> 3-Hydroxy Trans5,8Tetradecadienoyl Carnitine [extracellular space]. Excretion of 3-Hydroxy Trans5,8Tetradecadienoyl Carnitine, no gene assigned.
- 13Z,16Z,19Z-Docosatrienoyl Coenzyme A + L-Carnitine <-> 13Z,16Z,19Z-Docosatrienoylcarnitine + CoA in the cytosol. Carnitine O-Palmitoyltransferase, encoded by CPT1C or CPT1A or CPT1B.
- Tetradecanoylcarnitine + CoA <-> L-Carnitine + Tetradecanoyl-CoA (n-C14:0CoA) in the cytosol. Carnitine O-Palmitoyltransferase, encoded by CPT1C or CPT1A or CPT1B.
- L-Carnitine + Trans-Dodec-2-enoyl-CoA <-> CoA + Dodecenoyl Carnitine in the cytosol. Production of Dodecenoylcarnitine, encoded by CPT1B or CPT1A or CPT1C.
- Dodecenoyl Carnitine [cytosol] -> Dodecenoyl Carnitine [extracellular space]. Transport of Dodecenoyl Carnitine into Extra Cellular Space, no gene assigned.
- 13Z-Octadecenoyl Coenzyme A + L-Carnitine <-> CoA + Octadecenoyl carnitine in the cytosol. Carnitine O-Palmitoyltransferase, encoded by CPT1C or CPT1A or CPT1B.
- L-Carnitine + Decadienoyl Coenzyme A <-> CoA + Decadienoyl Carnitine in the cytosol. Production of Decadienoylcarnitine, encoded by CPT1B or CPT1A or CPT1C.
- Decadienoyl Carnitine [cytosol] -> Decadienoyl Carnitine [extracellular space]. Transport of Decadienoyl Carnitine into the Extra Cellular Space, no gene assigned.
- L-Carnitine + Sebacoyl Coenzyme A <-> Sebacoyl carnitine; decanedioyl carnitin + CoA in the cytosol. Production of sebacoylcarnitine, encoded by CPT1B or CPT1A or CPT1C.
- Sebacoyl carnitine; decanedioyl carnitin [cytosol] -> Sebacoyl carnitine; decanedioyl carnitin [extracellular space]. Transport of sebacoyl carnitine into extra cellular space, no gene assigned.
- Sebacoyl carnitine; decanedioyl carnitin [peroxisome/glyoxysome] <-> Sebacoyl carnitine; decanedioyl carnitin [cytosol]. Transport of sebacoyl carnitine into cytosol, encoded by SLC25A20.
- Cis,cis-11,14-eicosadienoyl-CoA + L-Carnitine <-> 11Z,14Z-Eicosadienoylcarnitine + CoA in the cytosol. Carnitine O-Palmitoyltransferase, encoded by CPT1C or CPT1A or CPT1B.
- L-Carnitine + Hexadecanedioyl Coenzyme A <-> Hexadecanedioic Acid Mono-L-Carnitine Ester + CoA in the cytosol. Production of Hexadecanedioylcarnitine, encoded by CPT1B or CPT1A or CPT1C.
- Hexadecanedioic Acid Mono-L-Carnitine Ester [cytosol] -> Hexadecanedioic Acid Mono-L-Carnitine Ester [extracellular space]. Transport of Hexadecanedioic Acid Mono-L-Carnitine Ester into Extra Cellular Space, no gene assigned.
- L-Carnitine + Tetradecadienoyl Coenzyme A <-> CoA + Tetradecadienoyl Carnitine in the cytosol. Production of Tetradecadienoylcarnitine, encoded by CPT1B or CPT1A or CPT1C.
- Tetradecadienoyl Carnitine [cytosol] -> Tetradecadienoyl Carnitine [extracellular space]. Transport of Tetradecadienoyl Carnitine into Extra Cellular Space, no gene assigned.
- Octadecatrienoylcarnitine + CoA <-> L-Carnitine + Alpha-Linolenoyl-CoA in the cytosol. Carnitine O-Palmitoyltransferase, encoded by CPT1C or CPT1A or CPT1B.
- 3-Hydroxy Trans7,10-Hexadecadienoyl Coenzyme A + L-Carnitine <-> 3-Hydroxy Trans7,10-Hexadecadienoyl Carnitine + CoA in the cytosol. Production of 3-Hydroxy Hexadecadienoyl Carnitine, encoded by CPT1B or CPT1A or CPT1C.
- 3-Hydroxy Trans7,10-Hexadecadienoyl Carnitine [cytosol] -> 3-Hydroxy Trans7,10-Hexadecadienoyl Carnitine [extracellular space]. Excretion of 3-Hydroxy Trans7,10-Hexadecadienoyl Carnitine, no gene assigned.
- L-Carnitine + Decanoyl-CoA (n-C10:0CoA) <-> Decanoyl Carnitine + CoA in the cytosol. Production of Decanoylcarnitine, encoded by CPT1B or CPT1A or CPT1C.
- Decanoyl Carnitine [cytosol] -> Decanoyl Carnitine [extracellular space]. Transport of Decanoyl Carnitine into Extra Cellular Space, no gene assigned.
- L-Carnitine + Glutaryl-CoA mitochondria + H+ <-> Glutaryl Carnitine + CoA in the cytosol. Production of Glutaryl Carnitine, encoded by CPT1B or CPT1A or CPT1C.
- Glutaryl Carnitine [cytosol] -> Glutaryl Carnitine [extracellular space]. Transport of Glutaryl Carnitine into the Extra Cellular Fluid, no gene assigned.
- (S)-3-Hydroxydodecanoyl-CoA + L-Carnitine <-> 3-hydroxydodecanoylcarnitine + CoA in the cytosol. Production of 3-OHdodecanoylcarnitinec, encoded by CPT1B or CPT1A or CPT1C.
- 3-hydroxydodecanoylcarnitine [cytosol] -> 3-hydroxydodecanoylcarnitine [extracellular space]. Transport of 3-hydroxydodecanoyl carnitine into extra cellular space, no gene assigned.
- 5Z-Tetradecenoyl Coenzyme A + L-Carnitine <-> Tetradecenoylcarnitine(9) + CoA in the cytosol. Carnitine O-Palmitoyltransferase, encoded by CPT1C or CPT1A or CPT1B.
- Nonadecanoylcarnitine + CoA <-> Nonadecanoyl Coenzyme A + L-Carnitine in the cytosol. Carnitine O-Palmitoyltransferase, encoded by CPT1C or CPT1A or CPT1B.
- Nonadecanoyl Coenzyme A + H2O -> Nonadecanoic Acid + CoA + H+ in the cytosol. Palmitoyl Coenzyme A Hydrolase, encoded by ACOT6 or ACOT4 or ACOT2 or ACOT7 or BAAT or ACOT1 or LOC344967.
- (R)-3-Hydroxybutyryl-CoA + L-Carnitine <-> 3-hydroxy butyryl carnitine + CoA in the cytosol. Production of 3-hydroxybytyryl carnitinec, encoded by CPT1B or CPT1A or CPT1C.
- 3-hydroxy butyryl carnitine [cytosol] -> 3-hydroxy butyryl carnitine [extracellular space]. Transport of 3-hydroxy butyryl carnitine into extra cellular space, no gene assigned.
- Dodecanoylcarnitine + CoA <-> L-Carnitine + Dodecanoyl-CoA (n-C12:0CoA) in the cytosol. Carnitine O-Palmitoyltransferase, encoded by CPT1C or CPT1A or CPT1B.
- Docosanoylcarnitine + CoA <-> L-Carnitine + Docosanoyl Coenzyme A in the cytosol. Carnitine O-Palmitoyltransferase, encoded by CPT1C or CPT1A or CPT1B.
- 3-Hydroxyisovaleryl Coenzyme A + L-Carnitine <-> 3-Hydroxy-Isovaleryl Carnitine + CoA in the cytosol. (3-Hydroxyisovalerylcoa->3-Hydroxyisovalerylcarnitine), encoded by CPT1B or CPT1A or CPT1C.
- 3-Hydroxy-Isovaleryl Carnitine [cytosol] -> 3-Hydroxy-Isovaleryl Carnitine [extracellular space]. Transport of 3-Hydroxy-Isovaleryl Carnitine into Extra Cellular Space, no gene assigned.
- 11-cis-eicosenoyl-CoA + L-Carnitine <-> Eicosenoylcarnitine(9) + CoA in the cytosol. Carnitine O-Palmitoyltransferase, encoded by CPT1C or CPT1A or CPT1B.
- Cis,cis,cis-10,13,16-docosatrienoyl-CoA + L-Carnitine <-> 10Z,13Z,16Z-Docosatrienoylcarnitine + CoA in the cytosol. Carnitine O-Palmitoyltransferase, encoded by CPT1C or CPT1A or CPT1B.
- Cis-13-docosenoyl-CoA + L-Carnitine <-> Docosenoylcarnitine + CoA in the cytosol. Carnitine O-Palmitoyltransferase, encoded by CPT1C or CPT1A or CPT1B.
- Decenoyl Coenzyme A + L-Carnitine <-> Decenoyl Carnitine + CoA in the cytosol. Production of Decenoylcarnitine, encoded by CPT1B or CPT1A or CPT1C.
- Decenoyl Carnitine [cytosol] -> Decenoyl Carnitine [extracellular space]. Transport of Decenoyl Carnitine into Extra Cellular Space, no gene assigned.
- 11Z-Docosenoyl Coenzyme A + L-Carnitine <-> Docosenoylcarnitine(11) + CoA in the cytosol. Carnitine O-Palmitoyltransferase, encoded by CPT1C or CPT1A or CPT1B.
- L-Carnitine + Propanoyl-CoA <-> CoA + Propionyl-carnitine in the cytosol. Production of propionylcarnitine, encoded by CPT1B or CPT1A or CPT1C.
- 3-hydroxyhexadecanoylcoa + L-Carnitine <-> 3-hydroxyhexadecanoylcarnitine + CoA in the cytosol. Production of 3-hydroxyhexadecanoylcarnitinec, encoded by CPT1B or CPT1A or CPT1C.
- 3-hydroxyhexadecanoylcarnitine [cytosol] -> 3-hydroxyhexadecanoylcarnitine [extracellular space]. Transport of 3-hydroxyhexadecanoyl carnitine into extra cellular space, no gene assigned.
- 8Z,11Z-Eicosadienoyl Coenzyme A + L-Carnitine <-> 8Z,11Z-Eicosadienoylcarnitine + CoA in the cytosol. Carnitine O-Palmitoyltransferase, encoded by CPT1C or CPT1A or CPT1B.
- H2O + Alpha-Linolenoyl-CoA -> CoA + H+ + Alpha-Linolenic acid, C18:3, n-3 in the cytosol. Alpha-Linolenoyl-CoA hydrolase (18:3(9Z,12Z,15Z)) (EC 3.1.2.2), encoded by ACOT6 or ACOT4 or ACOT2 or ACOT7 or BAAT or ACOT1 or LOC344967.
- H2O + Trans-Hex-2-enoyl-CoA -> 3S-Hydroxy-Hexanoyl Coenzyme A in the mitochondria. (S)-Hydroxyhexanoyl Coenzyme A Hydro-Lyase, encoded by EHHADH and HADHA and ECHS1.
- 3S-Hydroxy-Hexanoyl Coenzyme A + NAD+ -> 3-Oxo-Hexanoyl Coenzyme A + H+ + NADH in the mitochondria. (S)-Hydroxyhexanoyl Coenzyme A:NAD+ Oxidoreductase, encoded by EHHADH and HADHA and HADH.
- 3-Oxo-Hexanoyl Coenzyme A + CoA -> Acetyl-CoA + Butanoyl-CoA in the mitochondria. Acetyl Coenzyme A:Acetyl Coenzyme A C-Acetyltransferase, encoded by (ACAA2 and HADHB) or (HADHB and ACAA1).
- Decanoyl-CoA (n-C10:0CoA) + Ubiquinone-10 -> Trans-Dec-2-enoyl-CoA + Ubiquinol-10 in the mitochondria. Acyl-CoA Oxidase, encoded by ACOX3 or ACOX1.
- Trans-Dec-2-enoyl-CoA + H+ + NADPH <-> Decanoyl-CoA (n-C10:0CoA) + NADP+ in the mitochondria. Trans-2-enoyl-CoA reductase (NADPH) (C10:0) (EC 1.3.1.8), encoded by PECR or MECR.
- Decanoyl-CoA (n-C10:0CoA) + FAD + H2O -> (S)-3-Hydroxydecanoyl-CoA + FADH2 in the mitochondria. Fatty Acid Beta Oxidation (C10->Ohc10), Mitochondrial, encoded by ACADM and ECHS1.
- Dodecanoyl-CoA (n-C12:0CoA) + FAD + H2O -> (S)-3-Hydroxydodecanoyl-CoA + FADH2 in the mitochondria. Fatty Acid Beta Oxidation (C12->Ohc12), Mitochondrial, encoded by ACADM and ECHS1.
- (S)-3-Hydroxydodecanoyl-CoA [mitochondria] <-> (S)-3-Hydroxydodecanoyl-CoA [cytosol]. Transport of (S)-3-Hydroxydodecanoyl-CoA from mitochondria into the cytosol, encoded by DBI.
- 4-Decenoyl Coenzyme A + O2 -> 2,4-Decadienoyl Coenzyme A + Hydrogen peroxide in the mitochondria. Acyl Coenzyme A Oxidase, encoded by ACOX1.
- 2,4-Decadienoyl Coenzyme A + H+ + NADPH -> 3-Decenoyl Coenzyme A + NADP+ in the mitochondria. Reduction (C10:2->C10:1), Mitochondrial, encoded by DECR1.
- 2,4-Decadienoyl Coenzyme A + H+ + NADH -> 3-Decenoyl Coenzyme A + NAD+ in the mitochondria. 2, 4-Dienoyl Coenzyme A Reductase (NADPH), encoded by DECR1 or DECR2.
- 4-Decenoyl Coenzyme A + FAD -> 2,4-Decadienoyl Coenzyme A + FADH2 in the mitochondria. Fatty Acid Beta Oxidation (C10:1->C10:2), Mitochondrial, encoded by ACOX1 or ACADM.
- Cis,Cis-Myristo-5,8-Dienoyl Coenzyme A + FAD <-> Trans-2-Cis,Cis-5,8-Tetradecatrienoyl Coenzyme A + FADH2 in the mitochondria. RE1518M, encoded by ACADL or ACOX1.